One subsystem of Path2Models BMID000000141001, a genome-scale metabolic model of Maribacter sp. (strain HTCC2170 / KCCM 42371): 19 reactions and 29 genes.
The model assigns no subsystems; reactions are grouped by the KEGG pathway of their KEGG reaction, so a group may be only a fragment of its pathway. Arrows are two-way because the pipeline did not curate directions.

1. 4-imidazolone-5-propanoate amidohydrolase, EC 3.5.2.7
   H(+) + H2O + 4-Imidazolone-5-propanoate <=> H(+) + N-formimidoyl-L-glutamate(1-)  (intracellular)
   Genes: FB2170_03625 or MetaCyc_GH3X_1003_MONOMER
   KEGG R02288

2. N-Formimino-L-glutamate formiminohydrolase, EC 3.5.3.8
   H2O + N-formimidoyl-L-glutamate(1-) <=> formamide + L-glutamate  (intracellular)
   Genes: FB2170_03650 or MetaCyc_GH3X_1008_MONOMER
   KEGG R02285

3. 5-Amino-2-oxopentanoate:2-oxoglutarate aminotransferase, EC 2.6.1.9
   3-(imidazol-4-yl)-2-oxopropyl phosphate(2-) + L-glutamate <=> L-histidinol phosphate(1-) + 2-oxoglutarate  (intracellular)
   Genes: FB2170_10926 or FB2170_12386 or MetaCyc_GH3X_2435_MONOMER or MetaCyc_GH3X_2715_MONOMER
   KEGG R03243

4. R00270
   H(+) + H2O + 4-oxoglutaramate <=> H(+) + NH4(+) + 2-oxoglutarate  (intracellular)
   KEGG R00270

5. L-histidine ammonia-lyase (urocanate-forming), EC 4.3.1.3
   NH4(+) + trans-urocanate <=> L-histidine zwitterion  (intracellular)
   Genes: FB2170_03620 or MetaCyc_GH3X_1002_MONOMER
   KEGG R01168

6. L-histidinal:NAD+ oxidoreductase, EC 1.1.1.23
   H2O + L-histidinal + NAD(+) <=> 2 H(+) + NADH(2-) + L-histidine zwitterion  (intracellular)
   Genes: FB2170_10921 or MetaCyc_GH3X_2434_MONOMER
   KEGG R01163

7. Imidazole acetaldehyde:NAD+ oxidoreductase, EC 1.2.1.3
   2 H(+) + NADH(2-) + imidazole-4-acetate <=> imidazole-4-acetaldehyde + H2O + NAD(+)  (intracellular)
   Genes: FB2170_06810 or FB2170_12341
   KEGG R04065

8. L-Histidinol:NAD+ oxidoreductase, EC 1.1.1.23
   H(+) + NADH(2-) + L-histidinal <=> L-histidinol(1+) + NAD(+)  (intracellular)
   Genes: FB2170_10921 or MetaCyc_GH3X_2434_MONOMER
   KEGG R03012

9. L-Histidinol-phosphate phosphohydrolase, EC 3.1.3.15
   L-histidinol(1+) + phosphate <=> L-histidinol phosphate(1-) + H2O  (intracellular)
   Genes: FB2170_10931 or MetaCyc_GH3X_2436_MONOMER
   KEGG R03013

10. N-Methylhistamine:oxygen oxidoreductase (deaminating) (copper-containing), EC 1.4.3.4
   H2O + N(tele)-methylhistaminium + dioxygen <=> NH4(+) + hydrogen peroxide + 1-methylimidazole-4-acetaldehyde  (intracellular)
   Genes: FB2170_14723
   KEGG R04674

11. R04558, EC 2.4.2.-, 4.1.3.-
   H(+) + D-erythro-1-(imidazol-4-yl)glycerol 3-phosphate(2-) + 5-amino-1-(5-phospho-D-ribosyl)imidazole-4-carboxamide(2-) + L-glutamate <=> 5-[(5-phospho-1-deoxy-D-ribulos-1-ylimino)methylamino]-1-(5-phospho-D-ribosyl)imidazole-4-carboxamide + L-glutamine zwitterion  (intracellular)
   Genes: FB2170_10951 or FB2170_10936 or MetaCyc_GH3X_2437_MONOMER or MetaCyc_GH3X_2440_MONOMER
   KEGG R04558

12. N-(5'-Phospho-D-ribosylformimino)-5-amino-1- (5''-phospho-D-ribosyl)-4-imidazolecarboxamide ketol-isomerase, EC 5.3.1.16
   1-(5-phospho-D-ribosyl)-5-[(5-phospho-D-ribosylamino)methylideneamino]imidazole-4-carboxamide(4-) <=> 5-[(5-phospho-1-deoxy-D-ribulos-1-ylimino)methylamino]-1-(5-phospho-D-ribosyl)imidazole-4-carboxamide  (intracellular)
   Genes: FB2170_10946 or MetaCyc_GH3X_2439_MONOMER
   KEGG R04640

13. 5-Formiminotetrahydrofolate:L-glutamate N-formiminotransferase, EC 2.1.2.5, 4.3.1.4
   L-glutamate + 5-formimidoyltetrahydrofolate(2-) <=> N-formimidoyl-L-glutamate(1-) + (6S)-5,6,7,8-tetrahydrofolate  (intracellular)
   Genes: FB2170_03650
   KEGG R02287

14. 4,5-Dihydro-4-oxo-5-imidazolepropanoate hydro-lyase, EC 4.2.1.49
   H(+) + 4-Imidazolone-5-propanoate <=> H(+) + H2O + trans-urocanate  (intracellular)
   Genes: FB2170_03630 or MetaCyc_GH3X_1004_MONOMER
   KEGG R02914

15. 1-(5-phospho-D-ribosyl)-ATP:diphosphate phospho-alpha-D-ribosyl-transferase, EC 2.4.2.17
   ATP + 5-phosphoribosyl diphosphate <=> diphosphate(3-) + 1-(5-phospho-D-ribosyl)-ATP  (intracellular)
   Genes: FB2170_10916 or MetaCyc_GH3X_2433_MONOMER
   KEGG R01071

16. Phosphoribosyl-ATP pyrophosphohydrolase, EC 3.6.1.31
   H(+) + diphosphate(3-) + 1-(5-phosphoribosyl)-5'-AMP <=> 1-(5-phospho-D-ribosyl)-ATP + H2O  (intracellular)
   Genes: FB2170_10966 or MetaCyc_GH3X_2434_MONOMER
   KEGG R04035

17. D-erythro-1-(Imidazol-4-yl)glycerol 3-phosphate hydro-lyase, EC 4.2.1.19
   3-(imidazol-4-yl)-2-oxopropyl phosphate(2-) + H2O <=> D-erythro-1-(imidazol-4-yl)glycerol 3-phosphate(2-)  (intracellular)
   Genes: FB2170_10931 or MetaCyc_GH3X_2436_MONOMER
   KEGG R03457

18. 1-(5-phospho-D-ribosyl)-AMP 1,6-hydrolase, EC 3.5.4.19
   1-(5-phospho-D-ribosyl)-5-[(5-phospho-D-ribosylamino)methylideneamino]imidazole-4-carboxamide(4-) <=> 1-(5-phosphoribosyl)-5'-AMP + H2O  (intracellular)
   Genes: FB2170_10966 or MetaCyc_GH3X_2443_MONOMER
   KEGG R04037

19. R04282
   H(+) + H2O + 4-Imidazolone-5-propanoate <=> H(+) + formyl-isoglutamine  (intracellular)
   KEGG R04282

Subsystem: Histidine metabolism